28052.0 (lanl/friendlyNets): Glycerolipid metabolism
Organism: Lachnospira pectinoschiza
3 reactions and 3 genes.
The model file names no subsystems; reactions are grouped by the subsystem or pathway that their identifiers have in BiGG, VMH, KEGG or MetaCyc, so a group may be only a fragment of its pathway.

reaction | equation | compartment | EC | gene rule | PMID
ATP:glycerol 3-phosphotransferase | ATP + Glycerol => ADP + H+ + Glycerol-3-phosphate | cytosol | 2.7.1.30 | WP_055306640.1 | -
Glycerol:NAD+ oxidoreductase | NAD + Glycerol <=> NADH + H+ + D-Glyceraldehyde | cytosol | 1.1.1.-, 1.1.1.1, 1.1.1.21 | WP_055306412.1 | -
propane-1,3-diol:NAD+ 1-oxidoreductase | 1,3-Propanediol + NAD <=> 3-Hydroxypropanal + NADH + H+ | cytosol | 1.1.1.202 | WP_055306518.1 | -